Cardiolipin Biosynthesis CL(18:2(9Z,12Z)/18:2(9Z,12Z)/18:3(9Z,12Z,15Z)/18:3(9Z,12Z,15Z)) (SMP0081917, PW082933)

Organism: Arabidopsis thaliana
Category: Metabolite Pathway / Metabolic

Reactions
1. NADH + Dihydroxyacetone phosphate + Hydrogen Ion => NAD + Glycerol 3-phosphate; enzyme: Glycerol-3-phosphate dehydrogenase [NAD(+)], chloroplastic (DHAPRD)
2. Linoleoyl-CoA + Glycerol 3-phosphate => Coenzyme A + LPA(18:2(9Z,12Z)/0:0); enzyme: glycerol-3-phosphate acyltransferase 1 (GPAT1)
3. Linoleoyl-CoA + LPA(18:2(9Z,12Z)/0:0) => Coenzyme A + PA(18:2(9Z,12Z)/18:2(9Z,12Z)); enzyme: 1-acyl-sn-glycerol-3-phosphate acyltransferase 3 (LPAT3)
4. Transport: PA(18:2(9Z,12Z)/18:2(9Z,12Z)) [Mitochondrial Outer Membrane] => PA(18:2(9Z,12Z)/18:2(9Z,12Z)) [Mitochondrial Inner Membrane]
5. Cytidine triphosphate + PA(18:2(9Z,12Z)/18:2(9Z,12Z)) => CDP-DG(18:2(9Z,12Z)/18:2(9Z,12Z)) + Pyrophosphate; enzyme: Phosphatidate cytidylyltransferase 1 (CDS1); EC 2.7.7.41
6. CDP-DG(18:2(9Z,12Z)/18:2(9Z,12Z)) + Glycerol 3-phosphate => Cytidine monophosphate + PGP(18:2(9Z,12Z)/18:2(9Z,12Z)); enzyme: CDP-diacylglycerol--glycerol-3-phosphate 3-phosphatidyltransferase 1, chloroplastic (PGP1); EC 2.7.8.5
7. Water + PGP(18:2(9Z,12Z)/18:2(9Z,12Z)) => Phosphate + PG(18:2(9Z,12Z)/18:2(9Z,12Z)); enzyme: Putative dual specificity protein phosphatase DSP8 (AT2G35680)
8. CDP-DG(18:3(9Z,12Z,15Z)/18:3(9Z,12Z,15Z)) + PG(18:2(9Z,12Z)/18:2(9Z,12Z)) => Cytidine monophosphate + CL(18:2(9Z,12Z)/18:2(9Z,12Z)/18:3(9Z,12Z,15Z)/18:3(9Z,12Z,15Z)); enzyme: Cardiolipin synthase (CMP-forming), mitochondrial (CLS)

Linked pathways
Glycolysis via Dihydroxyacetone phosphate

Proteins
Cardiolipin synthase (CMP-forming), mitochondrial (CLS, Q93YW7); Phosphatidate cytidylyltransferase 1 (CDS1, O04928); 1-acyl-sn-glycerol-3-phosphate acyltransferase 3 (LPAT3, Q9SYC8); Putative dual specificity protein phosphatase DSP8 (AT2G35680, Q9ZQP1); glycerol-3-phosphate acyltransferase 1 (GPAT1, Q9SHJ5); CDP-diacylglycerol--glycerol-3-phosphate 3-phosphatidyltransferase 1, chloroplastic (PGP1, O80952); Glycerol-3-phosphate dehydrogenase [NAD(+)] 1, chloroplastic (DHAPRD, Q9SCX9)

Metabolites
CDP-DG(18:2(9Z,12Z)/18:2(9Z,12Z)); CDP-DG(18:3(9Z,12Z,15Z)/18:3(9Z,12Z,15Z)); CL(18:2(9Z,12Z)/18:2(9Z,12Z)/18:3(9Z,12Z,15Z)/18:3(9Z,12Z,15Z)); Coenzyme A; Cytidine monophosphate; Cytidine triphosphate; Dihydroxyacetone phosphate; Glycerol 3-phosphate; Hydrogen Ion; LPA(18:2(9Z,12Z)/0:0); Linoleoyl-CoA; NAD; NADH; PA(18:2(9Z,12Z)/18:2(9Z,12Z)); PG(18:2(9Z,12Z)/18:2(9Z,12Z)); PGP(18:2(9Z,12Z)/18:2(9Z,12Z)); Phosphate; Pyrophosphate; Water

Summary
Cardiolipin (CL) is an important component of the inner mitochondrial membrane, and it is essential for the optimal function of numerous enzymes that are involved in mitochondrial energy metabolism (Wikipedia). Cardiolipin biosynthesis occurs mainly in the mitochondria. All membrane-localized enzymes are coloured dark green in the image. First, dihydroxyacetone phosphate (or glycerone phosphate) from glycolysis is used by the chloroplastic enzyme glycerol-3-phosphate dehydrogenase [NAD(+)] to synthesize sn-glycerol 3-phosphate. Second, the mitochondrial enzyme glycerol-3-phosphate acyltransferase esterifies an acyl-group to the sn-1 position of sn-glycerol 3-phosphate to form 1-acyl-sn-glycerol 3-phosphate (lysophosphatidic acid or LPA). Third, the enzyme 1-acyl-sn-glycerol-3-phosphate acyltransferase converts LPA into phosphatidic acid (PA or 1,2-diacyl-sn-glycerol 3-phosphate) by esterifying an acyl-group to the sn-2 position of the glycerol backbone. PA is then transferred to the inner mitochondrial membrane to continue cardiolipin synthesis. Fourth, magnesium-dependent phosphatidate cytidylyltransferase catalyzes the conversion of PA into CDP-diacylglycerol. Fifth, CDP-diacylglycerol--glycerol-3-phosphate 3-phosphatidyltransferase synthesizes phosphatidylglycerophosphate (PGP). Sixth, phosphatidylglycerophosphatase and protein-tyrosine phosphatase dephosphorylates PGP to form phosphatidylglycerol (PG). Last, cardiolipin synthase catalyzes the synthesis of cardiolipin by transferring a phosphatidyl group from a second CDP-diacylglycerol to PG. It requires a divalent metal cation cofactor.

References
PMID 22409430, PMID 22303259, PMID 9628582, PMID 27862469, PMID 14593172, PMID 12897259, PMID 11130712, PMID 14993207, PMID 9085581, PMID 12068104, PMID 10617197